One subsystem of target_model_Cluster22_nrps (kaist-sbml/gem), a genome-scale metabolic model of an organism or community that the file does not name: 5 reactions and 21 genes.

reaction | equation | compartment | EC | gene rule | PMID
Plasmenylethanolamine ethanolamine phosphohydrolase | 1-Alkenyl-2-acylglycerol + H+ + phosphoethanolamine <=> O-1-Alk-1-enyl-2-acyl-sn-glycero-3-phosphoethanolamine + H2O | cytoplasm | - | SAP1_RS09095 or SAP1_RS30845 | -
plasmenylethanolamine 2-acylhydrolase | Fatty + 1-(1-Alkenyl)-sn-glycero-3-phosphoethanolamine <=> H2O + O-1-Alk-1-enyl-2-acyl-sn-glycero-3-phosphoethanolamine | cytoplasm | - | SAP1_RS29895 or SAP1_RS05900 or SAP1_RS17315 or SAP1_RS36460 or SAP1_RS11110 or SAP1_RS35725 or SAP1_RS20135 or SAP1_RS10390 or SAP1_RS37660 or SAP1_RS32870 or SAP1_RS10980 or SAP1_RS08710 or SAP1_RS18205 or SAP1_RS33890 or SAP1_RS26820 | -
1-Alkyl-2-acetyl-sn-glycero-3-phosphocholine acetohydrolase | Acetate + 1-Organyl-2-lyso-sn-glycero-3-phosphocholine + H+ <=> 2-Acetyl-1-alkyl-sn-glycero-3-phosphocholine + H2O | cytoplasm | - | SAP1_RS02885 or SAP1_RS04580 | -
1-Alkyl-2-acyl-sn-glycero-3-phosphate phosphohydrolase | H2O + 2-Acyl-1-alkyl-sn-glycero-3-phosphate <=> Phosphate + 1-alkyl-2-acylglycerol | cytoplasm | - | SAP1_RS09945 or SAP1_RS38560 | -
plasmanylcholine 2-acylhydrolase | Fatty + 1-Organyl-2-lyso-sn-glycero-3-phosphocholine <=> 1-Radyl-2-acyl-sn-glycero-3-phosphocholine + H2O | cytoplasm | - | SAP1_RS29895 or SAP1_RS05900 or SAP1_RS17315 or SAP1_RS36460 or SAP1_RS11110 or SAP1_RS35725 or SAP1_RS20135 or SAP1_RS10390 or SAP1_RS37660 or SAP1_RS32870 or SAP1_RS10980 or SAP1_RS08710 or SAP1_RS18205 or SAP1_RS33890 or SAP1_RS26820 | -

Genes: SAP1_RS09095, SAP1_RS30845, SAP1_RS29895, SAP1_RS05900, SAP1_RS17315, SAP1_RS36460, SAP1_RS11110, SAP1_RS35725, SAP1_RS20135, SAP1_RS10390, SAP1_RS37660, SAP1_RS32870, SAP1_RS10980, SAP1_RS08710, SAP1_RS18205, SAP1_RS33890, SAP1_RS26820, SAP1_RS02885, SAP1_RS04580, SAP1_RS09945, SAP1_RS38560

Subsystem: Ether lipid metabolism